Gut microbiome atlas model msp_0598: Biotin metabolism
Organism: Prevotella sp. CAG:1092 (metagenomic species pangenome msp_0598)
3 reactions.
The model file names no subsystems; reactions are grouped by the subsystem or pathway that their identifiers have in BiGG, VMH, KEGG or MetaCyc, so a group may be only a fragment of its pathway.

- PPi + Biotinyl-5-AMP → ATP + H+ + BIOT in the cytosol. Biotin:CoA ligase (AMP-forming) (EC 6.2.1.11, 6.3.4.9, 6.3.4.10, 6.3.4.11, 6.3.4.15), no gene assigned.
- L-Alanine + H+ + Pimeloyl-CoA → CoA + CO2 + 8-Amino-7-oxononanoate in the cytosol. 6-Carboxyhexanoyl-CoA:L-alanine C-carboxyhexanoyltransferase (EC 2.3.1.47), no gene assigned.
- Biotinyl-5-AMP + Apo-[carboxylase] → AMP + Holo-[carboxylase] in the cytosol. Biotinyl-5'-AMP:apo-[carboxylase] ligase (AMP-forming) (EC 6.3.4.9, 6.3.4.10, 6.3.4.11, 6.3.4.15), no gene assigned.